Cardiolipin Biosynthesis CL(i-14:0/15:0/i-24:0/a-25:0) (SMP0312405)

Organism: Mus musculus
Category: Metabolite Pathway / Metabolic

Summary
Cardiolipin (CL) is an important component of the inner mitochondrial membrane where it constitutes about 20% of the total lipid composition. It is essential for the optimal function of numerous enzymes that are involved in mitochondrial energy metabolism (Wikipedia). Cardiolipin biosynthesis occurs mainly in the mitochondria, but there also exists an alternative synthesis route for CDP-diacylglycerol that takes place in the endoplasmic reticulum. This second route may supplement this pathway. All membrane-localized enzymes are coloured dark green in the image. First, dihydroxyacetone phosphate (or glycerone phosphate) from glycolysis is used by the cytosolic enzyme glycerol-3-phosphate dehydrogenase [NAD(+)] to synthesize sn-glycerol 3-phosphate. Second, the mitochondrial outer membrane enzyme glycerol-3-phosphate acyltransferase esterifies an acyl-group to the sn-1 position of sn-glycerol 3-phosphate to form 1-acyl-sn-glycerol 3-phosphate (lysophosphatidic acid or LPA). Third, the enzyme 1-acyl-sn-glycerol-3-phosphate acyltransferase converts LPA into phosphatidic acid (PA or 1,2-diacyl-sn-glycerol 3-phosphate) by esterifying an acyl-group to the sn-2 position of the glycerol backbone. PA is then transferred to the inner mitochondrial membrane to continue cardiolipin synthesis. Fourth, magnesium-dependent phosphatidate cytidylyltransferase catalyzes the conversion of PA into CDP-diacylglycerol. Fifth, CDP-diacylglycerol--glycerol-3-phosphate 3-phosphatidyltransferase synthesizes phosphatidylglycerophosphate (PGP). Sixth, phosphatidylglycerophosphatase and protein-tyrosine phosphatase dephosphorylates PGP to form phosphatidylglycerol (PG). Last, cardiolipin synthase catalyzes the synthesis of cardiolipin by transferring a phosphatidyl group from a second CDP-diacylglycerol to PG. It requires a divalent metal cation cofactor.

References
PMID 3027100, PMID 3755721, PMID 3015943, PMID 1721057, PMID 16682971, PMID 16141072